Tyrosine metabolism in an organism or community that the file does not name
Subsystem of ST32111_grampos_2022gapclosed (jeremymchacon/comets_protocols), a genome-scale metabolic model of an organism or community that the file does not name. It holds 7 reactions and 8 genes.
The model file names no subsystems; reactions are grouped by the subsystem or pathway that their identifiers have in BiGG, VMH, KEGG or MetaCyc, so a group may be only a fragment of its pathway.

- 3-(4-Hydroxyphenyl)pyruvate + O2 => CO2 + Homogentisate in the cytosol. 4 Hydroxyphenylpyruvateoxygen oxidoreductase (EC 1.13.11.27), encoded by G_ST2785553814 or ST2785557212.
- O2 + Homogentisate => H+ + 4 Maleylacetoacetate in the cytosol. Homogentisateoxygen 1 2 oxidoreductase  decyclizing (EC 1.13.11.5), encoded by ST2785558316.
- 4 Maleylacetoacetate => 4 Fumarylacetoacetate in the cytosol. Maleylacetoacetate isomerase (EC 5.2.1.2), no gene assigned.
- H2O + 4 Fumarylacetoacetate => Acetoacetate + Fumarate + H+ in the cytosol. Fumarylacetoacetase (EC 3.7.1.2), encoded by ST2785555736.
- 5-Carboxymethyl-2-hydroxymuconate => 5-Carboxy-2-oxohept-3-enedioate in the cytosol. 5 carboxymethyl 2 hydroxymuconate delta isomerase (EC 5.3.3.10), no gene assigned.
- 2-Hydroxyhepta-2-4-dienedioate <=> 2-Oxohept-3-ene-1,7-dioate in the cytosol. 2-hydroxyhepta-2,4-diene-1,7-dioate isomerase, encoded by G_ST2785554843 or ST2785557268 or ST2785559150.
- H2O + 2-Oxohept-3-ene-1,7-dioate => 2,4-Dihydroxyhept-2-enedioate in the cytosol. 2-oxo-hept-3-ene-1,7-dioate hydratase (EC 4.2.1.-), encoded by ST2785558271.

Genes: G_ST2785553814, ST2785557212, ST2785555736, ST2785558316, G_ST2785554843, ST2785557268, ST2785559150, ST2785558271